One carbon pool by folate in Clostridium botulinum CDC_1436
Subsystem of 1408283.5 (emmamglass/PATHGENN), a genome-scale metabolic model of Clostridium botulinum CDC_1436. It holds 17 reactions and 16 genes.
The model file names no subsystems; reactions are grouped by the subsystem or pathway that their identifiers have in BiGG, VMH, KEGG or MetaCyc, so a group may be only a fragment of its pathway.
The model names genes by KEGG entries, such as ttr:Tter_0694. These are probably homologs, not this organism's own genes.

reaction | equation | compartment | EC | gene rule | PMID
rxn02283_c: 5-Formyltetrahydrofolate:L-glutamate N-formiminotransferase | 5-Formyltetrahydrofolate + L-Glutamate => N-Formyl-L-glutamate + H+ + Tetrahydrofolate | cytosol | 2.1.2.5 | ttr:Tter_0694 | -
rxn30128_c: 10-Formyltetrahydrofolate:L-methionyl-tRNA N-formyltransferase | 10-Formyltetrahydrofolate + L-Methionyl-tRNA <=> N-Formylmethionyl-tRNA + H+ + Tetrahydrofolate | cytosol | 2.1.2.9 | cbi:CLJ_B2739 or thef:E1B22_08265 or srb:P148_SR1C001G0826 or tmr:Tmar_0918 | -
rxn35343_c: N2-Formyl-N1-(5-phospho-D-ribosyl)glycinamide formyltransferase | N-Formyl-GAR + 2 H+ + Tetrahydrofolate <=> GAR + H2O + 5-10-Methenyltetrahydrofolate | cytosol | 2.1.2.2 | cbi:CLJ_B3129 | -
rxn01654_c: 5-Formiminotetrahydrofolate ammonia-lyase (cyclizing) | 5-Formiminotetrahydrofolate + 2 H+ <=> 5-10-Methenyltetrahydrofolate + NH3 | cytosol | 4.3.1.4 | ttr:Tter_0694 | -
rxn35246_c: Methenyltetrahydrofolate Cyclohydrolase | H+ + 10-Formyltetrahydrofolate <=> H2O + 5-10-Methenyltetrahydrofolate | cytosol | 3.5.4.9 | cbi:CLJ_B1213 or pbk:Back11_04660 | -
rxn32777_c: Methylenetetrahydrofolate Dehydrogenase (Nadp+) | NADPH + 5-10-Methenyltetrahydrofolate <=> NADP + 5-10-Methylenetetrahydrofolate | cytosol | 1.5.1.5 | cbi:CLJ_B1213 or pbk:Back11_04660 | -
rxn35346_c: 5-Methyltetrahydrofolate:Nad+ Oxidoreductase | NADH + H+ + 5-10-Methylenetetrahydrofolate <=> 5-Methyltetrahydrofolate + NAD | cytosol | 1.5.1.20 | bbar:RHAL1_02630 or cbi:CLJ_B1732 | -
rxn31870_c: 5,10-methylenetetrahydrofolate reductase (FADH)-(NADP) | NADPH + H+ + 5-10-Methylenetetrahydrofolate <=> NADP + 5-Methyltetrahydrofolate | cytosol | 1.5.1.20 | bbar:RHAL1_02630 or cbi:CLJ_B1732 | -
rxn31923_c: Formate--Tetrahydrofolate Ligase | ATP + Formate + Tetrahydrofolate <=> ADP + Phosphate + 10-Formyltetrahydrofolate | cytosol | 6.3.4.3 | cbi:CLJ_B3847 | -
rxn12649_c: 5,6,7,8-Tetrahydrofolate:Nadp+ Oxidoreductase | Folate + 2 NADPH + 2 H+ <=> 2 NADP + Tetrahydrofolate | cytosol | 1.5.1.3 | magq:MGMAQ_1565 or tmm:Tmari_1650 | -
rxn30104_c: 5,6,7,8-tetrahydrofolate:NADP+ oxidoreductase | NADP + Tetrahydrofolate <=> NADPH + H+ + Dihydrofolate | cytosol | 1.5.1.3 | magq:MGMAQ_1565 or tmm:Tmari_1650 | -
rxn01601_c: Dihydrofolate:NAD+ oxidoreductase | NAD + Dihydrofolate <=> NADH + H+ + Folate | cytosol | 1.5.1.3 | magq:MGMAQ_1565 or tmm:Tmari_1650 | -
rxn14120_c: 5,6,7,8-Tetrahydrofolate:NAD+ oxidoreductase | 2 NAD + Tetrahydrofolate <=> 2 NADH + 2 H+ + Folate | cytosol | 1.5.1.3 | magq:MGMAQ_1565 or tmm:Tmari_1650 | -
rxn01602_c: Dihydrofolate:NADP+ oxidoreductase | NADP + Dihydrofolate <=> NADPH + H+ + Folate | cytosol | 1.5.1.3 | magq:MGMAQ_1565 or tmm:Tmari_1650 | -
rxn32434_c: 5,6,7,8-Tetrahydrofolate:NAD+ oxidoreductase | NADH + H+ + Dihydrofolate <=> NAD + Tetrahydrofolate | cytosol | 1.5.1.3 | magq:MGMAQ_1565 or tmm:Tmari_1650 | -
rxn32228_c: 5-Formyltetrahydrofolate Cyclo-Ligase | ATP + 5-Formyltetrahydrofolate => ADP + Phosphate + 5-10-Methenyltetrahydrofolate | cytosol | 6.3.3.2 | rum:CK1_06990 or cbi:CLJ_B2837 | -
rxn24149_c: RXN-6321 | H+ + 5-Formyltetrahydrofolate => H2O + 5-10-Methenyltetrahydrofolate | cytosol | 2.1.2.10 | cbi:CLJ_B0768 | -

Genes: ttr:Tter_0694, cbi:CLJ_B2739, thef:E1B22_08265, srb:P148_SR1C001G0826, tmr:Tmar_0918, cbi:CLJ_B3129, cbi:CLJ_B3847, rum:CK1_06990, cbi:CLJ_B2837, cbi:CLJ_B1213, pbk:Back11_04660, bbar:RHAL1_02630, cbi:CLJ_B1732, magq:MGMAQ_1565, tmm:Tmari_1650, cbi:CLJ_B0768